Phenazine biosynthesis - Bradyrhizobium sp. BF49
KEGG pathway brad00405
Organism: Bradyrhizobium sp. BF49 (Prokaryotes > Bacteria > Alphaproteobacteria > Bradyrhizobium)
The steps and any description are KEGG's general ones. This genome's genes are matched to them by orthology.
Class: Metabolism > Biosynthesis of other secondary metabolites

Reactions:
* (5S,6S)-6-Amino-5-hydroxycyclohexa-1,3-diene-1-carboxylate <=> (1R,6S)-6-Amino-5-oxocyclohex-2-ene-1-carboxylate (R09707, EC 5.3.3.17). Catalysed by trans-2,3-dihydro-3-hydroxyanthranilate isomerase: BF49_6001.
* 5-Methylphenazine-1-carboxylate => Pyocyanine. 5-Methylphenazine-1-carboxylate + NADH + Oxygen <=> Pyocyanine + NAD+ + CO2 + H2O (R11346, EC 1.14.13.218). Catalysed by 5-methylphenazine-1-carboxylate 1-monooxygenase: BF49_2290, BF49_5554.
* Phenazine-1-carboxylate => 1-Hydroxyphenazine. Phenazine-1-carboxylate + NADH + Oxygen + H+ <=> 1-Hydroxyphenazine + NAD+ + CO2 + H2O (R11578, EC 1.14.13.218). Catalysed by 5-methylphenazine-1-carboxylate 1-monooxygenase: BF49_2290, BF49_5554.
